Alanine and aspartate metabolism in Acinetobacter baumannii strain 470.1865
Subsystem of iCN718 strain model 470.1865, a genome-scale metabolic model of Acinetobacter baumannii strain 470.1865. It holds 8 reactions and 10 genes.

1. Alanyl-tRNA synthetase, EC 6.1.1.7
   L-Alanine + ATP C10H12N5O13P3 + TRNA(Ala) ⇌ L-Alanyl-tRNA(Ala) + AMP C10H12N5O7P + Diphosphate  (cytosol)
   Genes: ABAYE2595

2. Aspartate racemase, EC 5.1.1.13
   D-Aspartate ⇌ L-Aspartate  (cytosol)
   Genes: ABAYE1354

3. Aspartate transaminase, EC 2.6.1.1
   2-Oxoglutarate + L-Aspartate ⇌ L-Glutamate + Oxaloacetate  (cytosol)
   Genes: ABAYE0951

4. Aspartyl-tRNA(Asn) amidotransferase, EC 6.3.5.6
   L-Aspartyl-tRNA(Asn) + ATP C10H12N5O13P3 + L-Glutamine + H2O ⇌ ADP C10H12N5O10P2 + L-Asparaginyl-tRNA(Asn) + L-Glutamate + H+ + Phosphate  (cytosol)
   Genes: gatB and ABAYE0698 and ABAYE0699

5. Aspartyl-tRNA synthetase, EC 6.1.1.12, 6.1.1.23
   L-Aspartate + ATP C10H12N5O13P3 + TRNA(Asp) → AMP C10H12N5O7P + L-Aspartyl-tRNA(Asp) + Diphosphate  (cytosol)
   Genes: ABAYE0588

6. Asparagine synthase (glutamine-hydrolysing), EC 6.3.5.4
   L-Aspartate + ATP C10H12N5O13P3 + L-Glutamine + H2O → AMP C10H12N5O7P + L-Asparagine + L-Glutamate + H+ + Diphosphate  (cytosol)

7. L-asparaginase, EC 3.5.1.1, 3.5.1.38, 3.5.5.4
   L-Asparagine + H2O → L-Aspartate + Ammonium  (cytosol)
   Genes: ABAYE3351 or ABAYE2188

8. Nalpha-(beta-alanyl)-L-histidine hydrolase IR
   L-Carnosine + H2O → Beta-Alanine + L-Histidine  (cytosol)
   Genes: ABAYE1209